One subsystem of model (mjenior/Klebsiella_2021), a genome-scale metabolic model of Klebsiella pneumoniae subsp. pneumoniae MGH 78578: 6 reactions and 8 genes.
The model file names no subsystems; reactions are grouped by the subsystem or pathway that their identifiers have in BiGG, VMH, KEGG or MetaCyc, so a group may be only a fragment of its pathway.

1. Agmatinase, EC 3.5.3.11
   Agmatine + H2O → Putrescine + Urea CH4N2O  (cytosol)
   Genes: speB [KPN_03373]

2. Putrescine Transaminase, EC 2.6.1.29, 2.6.1.82
   2-Oxoglutarate + Putrescine → 4-Aminobutanal + L-Glutamate  (cytosol)
   Genes: ygjG [KPN_03501]

3. Aminobutyraldehyde dehydrogenase, EC 1.2.1.19, 1.2.1.3, 1.2.1.-
   4-Aminobutanal + H2O + Nicotinamide adenine dinucleotide → 4-Aminobutanoate + 2 H+ + Nicotinamide adenine dinucleotide - reduced  (cytosol)
   Genes: ydcW [KPN_01924]

4. 4-aminobutyrate transaminase, EC 2.6.1.19
   4-Aminobutanoate + 2-Oxoglutarate → L-Glutamate + Succinic semialdehyde  (cytosol)
   Genes: gabT [KPN_00255] or KPN_03825

5. Succinate-semialdehyde dehydrogenase (NADP), EC 1.2.1.79, 1.2.1.16
   H2O + Nicotinamide adenine dinucleotide phosphate + Succinic semialdehyde → 2 H+ + Nicotinamide adenine dinucleotide phosphate - reduced + Succinate  (cytosol)
   Genes: gabD [KPN_00256] or KPN_04772

6. Arginine decarboxylase, EC 4.1.1.19
   L-Arginine + H+ → Agmatine + CO2  (periplasm)
   Genes: speA [KPN_03374]

Subsystem: Arginine and proline metabolism